Vitamin B2 metabolism in Staphylococcus aureus subsp aureus 21264
Subsystem of AGORA2 Staphylococcus aureus subsp aureus 21264, a genome-scale metabolic model of Staphylococcus aureus subsp aureus 21264, version 2.01. It holds 13 reactions and 12 genes.

reaction | equation | compartment | EC | gene rule | PMID
3,4-Dihydroxy-2-butanone-4-phosphate synthase | D-ribulose 5-phosphate(2-) -> 3,4-dihydroxy-2-butanone 4-phosphate + Formate + H+ | cytosol | 4.1.99.12 | 904746.3.912_6.peg | -
riboflavin synthase | 4-(1-D-Ribitylamino)-5-aminouracil + 3,4-dihydroxy-2-butanone 4-phosphate -> 6,7-Dimethyl-8-(1-D-ribityl)lumazine + 2 H2O + phosphate | cytosol | 2.5.1.9 | 904746.3.911_8.peg | -
riboflavin synthase | 2 6,7-Dimethyl-8-(1-D-ribityl)lumazine -> 4-(1-D-Ribitylamino)-5-aminouracil + Riboflavin | cytosol | 2.5.1.9 | 904746.3.913_10.peg | -
Riboflavin Kinase | ATP + Riboflavin -> ADP + FMN + H+ | cytosol | 2.7.1.26 | 904746.3.2632_19_17.peg | -
FMN Adenylyltransferase | ATP + FMN + H+ -> FAD + Diphosphate | cytosol | 2.7.7.2 | 904746.3.2632_19_17.peg | -
diaminohydroxyphosphoribosylaminopryrimidine deaminase (25drapp) | 2,5-Diamino-6-(ribosylamino)-4-(3H)-pyrimidinone 5-phosphate + H2O + H+ -> 5-Amino-6-(5-phosphoribosylamino)uracil + Ammonium | cytosol | 3.5.4.26 | 904746.3.914_2_5.peg | -
5-amino-6-(5-phosphoribosylamino)uracil reductase | 5-Amino-6-(5-phosphoribosylamino)uracil + H+ + NADPH -> 5-Amino-6-(5-phosphoribitylamino)uracil + NADP+ | cytosol | 1.1.1.193 | 904746.3.914_2_5.peg | -
pyrimidine phosphatase | 5-Amino-6-(5-phosphoribitylamino)uracil + H2O -> 4-(1-D-Ribitylamino)-5-aminouracil + phosphate | cytosol | 3.1.3.- | 904746.3.1700.peg | -
Ferroxidase | 4 Fe2+ + 4 H+ + O2 -> 4 Fe3+ + 2 H2O | cytosol | 1.16.3.1 | SA21264_RS09805 | -
GTP cyclohydrolase II | GTP + 3 H2O -> 2,5-Diamino-6-hydroxy-4-(5-phosphoribosylamino)-pyrimidine + Formate + 2 H+ + Diphosphate | cytosol | 3.5.4.25 | 904746.3.912_6.peg | -
diaminohydroxyphosphoribosylaminopyrimidine deaminase | 2,5-Diamino-6-hydroxy-4-(5-phosphoribosylamino)-pyrimidine + H2O + H+ -> 5-Amino-6-(5-phosphoribosylamino)uracil + Ammonium | cytosol | 3.5.4.26 | SA21264_RS08705 and SA21264_RS08705 | -
GTP diphosphokinase | ATP + GTP -> AMP + Guanosine 3-diphosphate 5-triphosphate + H+ | cytosol | 2.7.6.5 | SA21264_RS08060 or (SA21264_RS06170 or SA21264_RS15945) | -
5-Nucleotidase (dTMP) | H2O + NMN -> phosphate + N-Ribosylnicotinamide | cytosol | 3.1.3.35, 3.1.3.5, 3.1.3.89 | SA21264_RS10760 | -